Valine, leucine and isoleucine degradation in an organism or community that the file does not name
Subsystem of 2014_09_30_model_FIRST_GENERAL (marichards/methanococcus), a genome-scale metabolic model of an organism or community that the file does not name. It holds 3 reactions and 1 gene.
The model file names no subsystems; reactions are grouped by the subsystem or pathway that their identifiers have in BiGG, VMH, KEGG or MetaCyc, so a group may be only a fragment of its pathway.

reaction | equation | compartment | EC | gene rule | PMID
L-Leucine:2-oxoglutarate aminotransferase | 2-Oxoglutarate + L-Leucine <-> L-Glutamate + 4MOP | cytosol | 2.6.1.42, 2.6.1.6, 2.6.1.67 | mmp0132 | -
L-Isoleucine:2-oxoglutarate aminotransferase | 2-Oxoglutarate + L-Isoleucine <-> L-Glutamate + 3MOP | cytosol | 2.6.1.42 | mmp0132 | -
L-Valine:2-oxoglutarate aminotransferase | 2-Oxoglutarate + L-Valine <-> 3-Methyl-2-oxobutanoate + L-Glutamate | cytosol | 2.6.1.42, 2.6.1.6 | mmp0132 | -